Starch and sucrose metabolism in Neisseria weaveri
Subsystem of 28091.9 (emmamglass/ProbioticsAndWomensHealth), a genome-scale metabolic model of Neisseria weaveri. It holds 3 reactions and 2 genes.
The model file names no subsystems; reactions are grouped by the subsystem or pathway that their identifiers have in BiGG, VMH, KEGG or MetaCyc, so a group may be only a fragment of its pathway.
Gene identifiers with a prefix, such as lxy:O159_27230, appear to be sequence matches in KEGG and can belong to other species.

- D-Glucoside + H2O <-> ROH + D-Glucose in the cytosol. D-Glucoside glucohydrolase (EC 3.2.1.21), encoded by lxy:O159_27230.
- CELB + H2O <-> 2 beta-D-Glucose in the cytosol. Cellobiose Glucohydrolase (EC 3.2.1.21), encoded by lxy:O159_27230.
- UDPglucuronate <-> UDPgalacturonate in the cytosol. UDP glucuronic epimerase (EC 5.1.3.6), encoded by deo:CAY53_10930.

Genes: lxy:O159_27230, deo:CAY53_10930